One subsystem of yli (kcorreia/cobrapy), a genome-scale metabolic model of an organism or community that the file does not name: 9 reactions.

- D-Glyceraldehyde + Glycerol + H+ + NADH <-> NAD+ in the cytosol. D-Glyceraldehyde:NAD+ oxidoreductase, no gene assigned.
- ATP + Dihydroxyacetone -> ADP + Dihydroxyacetone phosphate + H+ in the cytosol. ATP:glycerone phosphotransferase, no gene assigned.
- ATP + Glycerol -> ADP + Glycerol 3-phosphate + H+ in the cytosol. ATP:glycerol 3-phosphotransferase, no gene assigned.
- 0.02 Decanoyl-CoA (n-C10:0CoA) + 0.06 Dodecanoyl-CoA (n-C12:0CoA) + Glycerol 3-phosphate + 0.17 Hexadecenoyl-CoA (n-C16:1CoA) + 0.09 Octadecynoyl-CoA (n-C18:2CoA) + 0.24 Octadecenoyl-CoA (n-C18:1CoA) + 0.27 Palmitoyl-CoA (n-C16:0CoA) + 0.05 Stearoyl-CoA (n-C18:0CoA) + 0.1 Tetradecanoyl-CoA (n-C14:0CoA) -> 0.01 1-Acyl-sn-glycerol 3-phosphate + CoA in the cytosol. glycerol 3-phosphate acyltransferase (glycerol 3-phosphate), yeast-specific, no gene assigned.
- 0.01 1-Acyl-sn-glycerol 3-phosphate + 0.02 Decanoyl-CoA (n-C10:0CoA) + 0.06 Dodecanoyl-CoA (n-C12:0CoA) + 0.17 Hexadecenoyl-CoA (n-C16:1CoA) + 0.09 Octadecynoyl-CoA (n-C18:2CoA) + 0.24 Octadecenoyl-CoA (n-C18:1CoA) + 0.27 Palmitoyl-CoA (n-C16:0CoA) + 0.05 Stearoyl-CoA (n-C18:0CoA) + 0.1 Tetradecanoyl-CoA (n-C14:0CoA) -> CoA + 0.01 Phosphatidate, yeast-specific in the cytosol. 1-Acyl-glycerol-3-phosphate acyltransferase, yeast-specific, no gene assigned.
- H2O + 0.01 Phosphatidate, yeast-specific -> 0.01 1,2-Diacylglycerol, yeast-specific + Phosphate in the cytosol. diacylglycerol pyrophosphate phosphatase, yeast-specific, no gene assigned.
- 0.01 1,2-Diacylglycerol, yeast-specific + 0.02 Decanoyl-CoA (n-C10:0CoA) + 0.06 Dodecanoyl-CoA (n-C12:0CoA) + 0.17 Hexadecenoyl-CoA (n-C16:1CoA) + 0.09 Octadecynoyl-CoA (n-C18:2CoA) + 0.24 Octadecenoyl-CoA (n-C18:1CoA) + 0.27 Palmitoyl-CoA (n-C16:0CoA) + 0.05 Stearoyl-CoA (n-C18:0CoA) + 0.1 Tetradecanoyl-CoA (n-C14:0CoA) -> CoA + 0.01 triglyceride, yeast-specific in the cytosol. triglycerol synthesis, no gene assigned.
- H2O + 0.01 triglyceride, yeast-specific -> 0.01 1,2-Diacylglycerol, yeast-specific + 0.02 Decanoate (n-C10:0) + 0.06 Dodecanoate (n-C12:0) + H+ + 0.27 Hexadecanoate (n-C16:0) + 0.17 Hexadecenoate (n-C16:1) + 0.05 octadecanoate (n-C18:0) + 0.24 octadecenoate (n-C18:1) + 0.09 octadecadienoate (n-C18:2) + 0.1 tetradecanoate (n-C14:0) in the cytosol. Triacylglycerol lipase, yeast-specific, no gene assigned.
- 1,2-Diacylglycerol, yeast-specific + Phosphatidylcholine, yeast-specific -> 1-Acyl-sn-glycerol-3-phosphocholine, yeast-specific + triglyceride, yeast-specific in the cytosol. phosphatidylcholine-diacylglycerol acyltransferase, no gene assigned.

Subsystem: Glycerolipid metabolism